One subsystem of Gut microbiome atlas model msp_0897, a genome-scale metabolic model of Candidatus Gastranaerophilales sp3 (metagenomic species pangenome msp_0897): 10 reactions.
The model file names no subsystems; reactions are grouped by the subsystem or pathway that their identifiers have in BiGG, VMH, KEGG or MetaCyc, so a group may be only a fragment of its pathway.

1. UDP-D-glucuronate carboxy-lyase, EC 4.1.1.35
   H+ + UDPglucuronate ⇌ CO2 + UDP-xylose  (cytosol)

2. beta-D-Glucose 1-phosphate 1,6-phosphomutase, EC 5.4.2.6
   beta-D-Glucose 1-phosphate ⇌ beta-D-Glucose 6-phosphate  (cytosol)

3. 1,4-alpha-D-Glucan:orthophosphate alpha-D-glucosyltransferase, EC 2.4.1.1
   Phosphate + H+ + Starch ⇌ Glucose-1-phosphate + Amylose  (cytosol)

4. ATP:alpha-D-glucose-1-phosphate adenyltransferase, EC 2.7.7.27
   ATP + Glucose-1-phosphate ⇌ PPi + ADPglucose  (cytosol)

5. 1,4-alpha-D-Glucan maltohydrolase, EC 3.2.1.2
   Starch → 4 D-Glucose + Maltose  (cytosol)

6. Amylomaltase (maltotriose), EC 2.4.1.25
   Maltose + Amylotriose ⇌ D-Glucose + Maltotetraose  (cytosol)

7. Amylomaltase (maltotetraose), EC 2.4.1.25
   Maltose + Maltotetraose ⇌ D-Glucose + Maltopentaose  (cytosol)

8. Amylomaltase (maltopentaose), EC 2.4.1.25
   Maltose + Maltopentaose ⇌ D-Glucose + Maltohexaose  (cytosol)

9. alpha-D-Glucoside glucohydrolase, EC 3.2.1.20
   H2O + Maltose → 2 D-Glucose  (cytosol)

10. Maltose alpha-D-glucosylmutase, EC 5.4.99.16
   Maltose ⇌ TRHL  (cytosol)

Subsystem: Starch and sucrose metabolism